Fructose and mannose metabolism in Escherichia coli TW06591
Subsystem of AGORA2 Escherichia coli TW06591, a genome-scale metabolic model of Escherichia coli TW06591, version 2.01. It holds 18 reactions and 21 genes.

- D-Fructose 1-phosphate <-> Dihydroxyacetone phosphate + D-Glyceraldehyde in the cytosol. D-Fructose 1-Phosphate D-Glyceraldehyde-3-Phosphate-Lyase (EC 4.1.2.13), encoded by ECTW06591_RS08770.
- L-Fuculose 1-phosphate <-> Dihydroxyacetone phosphate + (S)-lactaldehyde in the cytosol. L-fuculose 1-phosphate aldolase (EC 4.1.2.17), encoded by ECTW06591_RS09440.
- L-fucose <-> L-fuculose in the cytosol. L-fucose isomerase (EC 5.3.1.25), encoded by ECTW06591_RS09430.
- ATP + L-fuculose -> ADP + L-Fuculose 1-phosphate + H+ in the cytosol. L-fuculokinase (EC 2.7.1.51), encoded by ECTW06591_RS09425.
- ATP + D-Mannose -> ADP + H+ + D-Mannose 6-phosphate in the cytosol. Hexokinase (D-Mannose:ATP) (EC 2.7.1.1, 2.7.1.7), no gene assigned.
- D-Mannose 6-phosphate <-> D-Fructose 6-phosphate in the cytosol. Mannose-6-Phosphate Isomerase (EC 5.3.1.8), encoded by ECTW06591_RS13300 or ECTW06591_RS16060 or ECTW06591_RS13390.
- D-Mannitol 1-phosphate + NAD+ <-> D-Fructose 6-phosphate + H+ + NADH in the cytosol. mannitol-1-phosphate 5-dehydrogenase (EC 1.1.1.17), encoded by ECTW06591_RS05425.
- NAD+ + D-Sorbitol 6-phosphate <-> D-Fructose 6-phosphate + H+ + NADH in the cytosol. sorbitol-6-phosphate dehydrogenase (EC 1.1.1.140), encoded by ECTW06591_RS03310 or ECTW06591_RS09920.
- D-Mannose 1-phosphate <-> D-Mannose 6-phosphate in the cytosol. Phosphomannomutase (EC 5.4.2.8), encoded by ECTW06591_RS13395 or ECTW06591_RS13305.
- GDP + H+ + D-Mannose 1-phosphate -> GDP-alpha-D-mannose(2-) + phosphate in the cytosol. Mannose-1-Phosphate Guanylyltransferase (GDP) (EC 2.7.7.22), encoded by ECTW06591_RS13300 or ECTW06591_RS13390.
- GDP-alpha-D-mannose(2-) -> GDP-4-dehydro-6-deoxy-alpha-D-mannose(2-) + H2O in the cytosol. GDP-D-Mannose Dehydratase (EC 4.2.1.47), encoded by ECTW06591_RS13280 or ECTW06591_RS13375.
- GDP-4-dehydro-6-deoxy-alpha-D-mannose(2-) + H+ + NADPH -> GDP-L-fucose(2-) + NADP+ in the cytosol. GDP-L-Fucose Synthase (EC 1.1.1.271), encoded by ECTW06591_RS13285 or ECTW06591_RS13380.
- H2O + mannotriose (beta-1,4) <-> D-Galactose + Melibiose in the cytosol. Alpha-galactosidase (EC 3.2.1.22), encoded by ECTW06591_RS02615.
- L-Rhamnose <-> L-Rhamnulose in the cytosol. L-rhamnose isomerase (EC 5.3.1.14), encoded by ECTW06591_RS17545.
- ATP + L-Rhamnulose -> ADP + H+ + L-Rhamnulose 1-phosphate in the cytosol. rhamnulokinase (EC 2.7.1.5), encoded by ECTW06591_RS17550.
- NADPH + L-Sorbose 1-phosphate <-> NADP+ + D-Sorbitol 6-phosphate in the cytosol. L-sorbose 1-phosphate reductase (EC 1.1.1.-), encoded by ECTW06591_RS03335.
- D-glucose <-> D-Fructose in the cytosol. xylose isomerase (EC 5.3.1.5), encoded by ECTW06591_RS05540.
- ATP + D-Fructose -> ADP + D-Fructose 6-phosphate + H+ in the cytosol. Hexokinase (D-Fructose:ATP) (EC 2.7.1.1, 2.7.1.4), no gene assigned.

Genes: ECTW06591_RS08770, ECTW06591_RS09430, ECTW06591_RS09425, ECTW06591_RS09440, ECTW06591_RS13285, ECTW06591_RS13380, ECTW06591_RS13280, ECTW06591_RS13375, ECTW06591_RS05425, ECTW06591_RS13300, ECTW06591_RS13390, ECTW06591_RS16060, ECTW06591_RS02615, ECTW06591_RS13395, ECTW06591_RS13305, ECTW06591_RS17545, ECTW06591_RS17550, ECTW06591_RS03310, ECTW06591_RS09920, ECTW06591_RS03335, ECTW06591_RS05540